Cardiolipin Biosynthesis CL(i-15:0/i-20:0/i-22:0/25:0) (PW615694)

Organism: Bos taurus
Category: Metabolic
Propagated by homology from PW502779

Reactions among these elements:
1. Dihydroxyacetone phosphate + NADH => Glycerol 3-phosphate + NAD; catalysed by Glycerol-3-phosphate dehydrogenase [NAD(+)], cytoplasmic (GPD1)
2. Isopentadecanoyl-CoA + Glycerol 3-phosphate => Coenzyme A + LysoPA(i-15:0/0:0); catalysed by Glycerol-3-phosphate acyltransferase

Proteins:
Glycerol-3-phosphate dehydrogenase [NAD(+)], cytoplasmic (GPD1, Q5EA88); Glycerol-3-phosphate dehydrogenase [NAD(+)], cytoplasmic (GPD1, Q2HJE6); Phosphatidate cytidylyltransferase 2 (CDS2, A0JNC1); CDP-diacylglycerol--glycerol-3-phosphate 3-phosphatidyltransferase, mitochondrial (PGS1, Q2KJ28); Glycerol-3-phosphate acyltransferase; 1-Acyl-sn-glycerol-3-phosphate acyltransferase epsilon; Phosphatidylglycerophosphatase and protein-tyrosine phosphatase 1; Cardiolipin synthase

Genes in the diagram:
GPAM, AGPAT4, PTPMT1, CRLS1

Metabolites:
CDP-DG(i-15:0/i-20:0); Coenzyme A; Cytidine monophosphate; Cytidine triphosphate; Dihydroxyacetone phosphate; Glycerol 3-phosphate; Hydrogen Ion; Isoeicosanoyl-CoA; Isopentadecanoyl-CoA; LysoPA(i-15:0/0:0); NAD; NADH; PG(16:0/16:0); Phosphate; Pyrophosphate; Water

Description:
Cardiolipin (CL) is an important component of the inner mitochondrial membrane where it constitutes about 20% of the total lipid composition. It is essential for the optimal function of numerous enzymes that are involved in mitochondrial energy metabolism (Wikipedia). Cardiolipin biosynthesis occurs mainly in the mitochondria, but there also exists an alternative synthesis route for CDP-diacylglycerol that takes place in the endoplasmic reticulum. This second route may supplement this pathway. All membrane-localized enzymes are coloured dark green in the image. First, dihydroxyacetone phosphate (or glycerone phosphate) from glycolysis is used by the cytosolic enzyme glycerol-3-phosphate dehydrogenase [NAD(+)] to synthesize sn-glycerol 3-phosphate. Second, the mitochondrial outer membrane enzyme glycerol-3-phosphate acyltransferase esterifies an acyl-group to the sn-1 position of sn-glycerol 3-phosphate to form 1-acyl-sn-glycerol 3-phosphate (lysophosphatidic acid or LPA). Third, the enzyme 1-acyl-sn-glycerol-3-phosphate acyltransferase converts LPA into phosphatidic acid (PA or 1,2-diacyl-sn-glycerol 3-phosphate) by esterifying an acyl-group to the sn-2 position of the glycerol backbone. PA is then transferred to the inner mitochondrial membrane to continue cardiolipin synthesis. Fourth, magnesium-dependent phosphatidate cytidylyltransferase catalyzes the conversion of PA into CDP-diacylglycerol. Fifth, CDP-diacylglycerol--glycerol-3-phosphate 3-phosphatidyltransferase synthesizes phosphatidylglycerophosphate (PGP). Sixth, phosphatidylglycerophosphatase and protein-tyrosine phosphatase dephosphorylates PGP to form phosphatidylglycerol (PG). Last, cardiolipin synthase catalyzes the synthesis of cardiolipin by transferring a phosphatidyl group from a second CDP-diacylglycerol to PG. It requires a divalent metal cation cofactor.